Cardiolipin Biosynthesis CL(a-13:0/i-16:0/i-16:0/a-15:0) (SMP0046726, PW047632)

Organism: Homo sapiens
Category: Disease

Summary
Cardiolipin (CL) is an important component of the inner mitochondrial membrane where it constitutes about 20% of the total lipid composition. It is essential for the optimal function of numerous enzymes that are involved in mitochondrial energy metabolism. (Wikipedia) Cardiolipin biosynthesis occurs mainly in the mitochondria, but there also exists an alternative synthesis route for CDP-diacylglycerol that takes place in the endoplasmic reticulum. This second route may supplement this pathway. All membrane-localized enzymes are coloured dark green in the image. First, dihydroxyacetone phosphate (or glycerone phosphate) from glycolysis is used by the cytosolic enzyme glycerol-3-phosphate dehydrogenase [NAD(+)] to synthesize sn-glycerol 3-phosphate. Second, the mitochondrial outer membrane enzyme glycerol-3-phosphate acyltransferase esterifies an acyl-group to the sn-1 position of sn-glycerol 3-phosphate to form 1-acyl-sn-glycerol 3-phosphate (lysophosphatidic acid or LPA). Third, the enzyme 1-acyl-sn-glycerol-3-phosphate acyltransferase converts LPA into phosphatidic acid (PA or 1,2-diacyl-sn-glycerol 3-phosphate) by esterifying an acyl-group to the sn-2 position of the glycerol backbone. PA is then transferred to the inner mitochondrial membrane to continue cardiolipin synthesis. Fourth, magnesium-dependent phosphatidate cytidylyltransferase catalyzes the conversion of PA into CDP-diacylglycerol. Fifth, CDP-diacylglycerol--glycerol-3-phosphate 3-phosphatidyltransferase synthesizes phosphatidylglycerophosphate (PGP). Sixth, phosphatidylglycerophosphatase and protein-tyrosine phosphatase dephosphorylates PGP to form phosphatidylglycerol (PG). Last, cardiolipin synthase catalyzes the synthesis of cardiolipin by transferring a phosphatidyl group from a second CDP-diacylglycerol to PG. It requires a divalent metal cation cofactor. Newly synthesized cardiolipins undergo remodeling, a process carried out by the enzyme tafazzin. A mutated tafazzin gene disrupts this post-synthetic remodeling and causes Barth syndrome (BTHS), an X-linked human disease (PMID: 16973164). BTHS patients seem to lack acyl specificity and consequently, many potential cardiolipin species can exist (PMID: 16226238).

Reactions and transport
1. NADH + Dihydroxyacetone phosphate + Hydrogen Ion => NAD + Glycerol 3-phosphate; catalysed by Glycerol-3-phosphate dehydrogenase [NAD(+)], cytoplasmic (GPD1)
2. Anteisotridecanoyl-CoA + Glycerol 3-phosphate => Coenzyme A + LPA(a-13:0/0:0); catalysed by Glycerol-3-phosphate acyltransferase 1, mitochondrial (GPAM)
3. Isohexadecanoyl-CoA + LPA(a-13:0/0:0) => Coenzyme A + PA(a-13:0/i-16:0); catalysed by 1-acyl-sn-glycerol-3-phosphate acyltransferase epsilon (AGPAT5)
4. Cytidine triphosphate + PA(a-13:0/i-16:0) => CDP-DG(a-13:0/i-16:0) + Pyrophosphate; catalysed by Phosphatidate cytidylyltransferase 2 (CDS2); EC 2.7.7.41
5. CDP-DG(a-13:0/i-16:0) + Glycerol 3-phosphate => Cytidine monophosphate + PGP(a-13:0/i-16:0); catalysed by CDP-diacylglycerol--glycerol-3-phosphate 3-phosphatidyltransferase, mitochondrial (PGS1); EC 2.7.8.5
6. Water + PGP(a-13:0/i-16:0) => Phosphate + PG(a-13:0/i-16:0); catalysed by Phosphatidylglycerophosphatase and protein-tyrosine phosphatase 1 (PTPMT1)
7. PG(a-13:0/i-16:0) + CDP-DG(i-16:0/a-15:0) => Cytidine monophosphate + CL(a-13:0/i-16:0/i-16:0/a-15:0); catalysed by Cardiolipin synthase (CRLS1)

Linked pathways
Glycolysis via Dihydroxyacetone phosphate

Proteins
Phosphatidate cytidylyltransferase 2 (CDS2, O95674); Cardiolipin synthase (CRLS1, Q9UJA2); CDP-diacylglycerol--glycerol-3-phosphate 3-phosphatidyltransferase, mitochondrial (PGS1, Q32NB8); Glycerol-3-phosphate acyltransferase 1, mitochondrial (GPAM, Q9HCL2); Glycerol-3-phosphate dehydrogenase [NAD(+)], cytoplasmic (GPD1, P21695); Phosphatidylglycerophosphatase and protein-tyrosine phosphatase 1 (PTPMT1, Q8WUK0); 1-acyl-sn-glycerol-3-phosphate acyltransferase epsilon (AGPAT5, Q9NUQ2)

Metabolites
Anteisotridecanoyl-CoA; CDP-DG(a-13:0/i-16:0); CDP-DG(i-16:0/a-15:0); CL(a-13:0/i-16:0/i-16:0/a-15:0); Coenzyme A; Cytidine monophosphate; Cytidine triphosphate; Dihydroxyacetone phosphate; Glycerol 3-phosphate; Hydrogen Ion; Isohexadecanoyl-CoA; LPA(a-13:0/0:0); NAD; NADH; PA(a-13:0/i-16:0); PG(a-13:0/i-16:0); PGP(a-13:0/i-16:0); Phosphate; Pyrophosphate; Water

References
PMID 16678169, PMID 21173190, PMID 22409430, PMID 18238778, PMID 16460752, PMID 24549054, PMID 7772607, PMID 14702039, PMID 17974005